# Metabolic pathways - Vibrio cholerae O27 10432-62 (part 1 of 8)
KEGG pathway vcz01100
Organism: Vibrio cholerae O27 10432-62 (Prokaryotes > Bacteria > other Gammaproteobacteria > Vibrio)
Projected from a reference pathway through KEGG orthologs, so not all of it need apply to this organism.
Class: Pathway map

[Fatty acid biosynthesis, elongation (module M00083, complete in this genome)]
1) Acetyl-[acyl-carrier protein] + Malonyl-[acyl-carrier protein] <=> Acetoacetyl-[acp]. Acetyl-[acyl-carrier protein] + Malonyl-[acyl-carrier protein] <=> Acetoacetyl-[acp] + CO2 + Acyl-carrier protein (R04355, EC 2.3.1.179, 2.3.1.41). Catalysed by 3-oxoacyl-[acyl-carrier-protein] synthase I: VAB027_2743; 3-oxoacyl-[acyl-carrier-protein] synthase II: fabF (VAB027_2656).
2) Acetoacetyl-[acp] <=> (3R)-3-Hydroxybutanoyl-[acyl-carrier protein]. (3R)-3-Hydroxybutanoyl-[acyl-carrier protein] + NADP+ <=> Acetoacetyl-[acp] + NADPH + H+ (R04533, EC 1.1.1.100). Catalysed by 3-oxoacyl-[acyl-carrier protein] reductase: fabG (VAB027_2658).
3) (3R)-3-Hydroxybutanoyl-[acyl-carrier protein] <=> But-2-enoyl-[acyl-carrier protein]. (3R)-3-Hydroxybutanoyl-[acyl-carrier protein] <=> But-2-enoyl-[acyl-carrier protein] + H2O (R04428, EC 4.2.1.59). Catalysed by 3-hydroxyacyl-[acyl-carrier protein] dehydratase / trans-2-decenoyl-[acyl-carrier protein] isomerase: fabA (VAB027_2129); 3-hydroxyacyl-[acyl-carrier-protein] dehydratase: fabZ (VAB027_2890).
4) But-2-enoyl-[acyl-carrier protein] <=> Butyryl-[acp]. Butyryl-[acp] + NAD+ <=> But-2-enoyl-[acyl-carrier protein] + NADH + H+ (R04429, EC 1.3.1.9). Catalysed by enoyl-[acyl-carrier protein] reductase / trans-2-enoyl-CoA reductase (NAD+): VAB027_2379, VAB027_393.
5) Butyryl-[acp] + Malonyl-[acyl-carrier protein] <=> 3-Oxohexanoyl-[acp]. Butyryl-[acp] + Malonyl-[acyl-carrier protein] <=> 3-Oxohexanoyl-[acp] + CO2 + Acyl-carrier protein (R04952, EC 2.3.1.179, 2.3.1.41). Catalysed by 3-oxoacyl-[acyl-carrier-protein] synthase I: VAB027_2743; 3-oxoacyl-[acyl-carrier-protein] synthase II: fabF.
6) 3-Oxohexanoyl-[acp] <=> (3R)-3-Hydroxyhexanoyl-[acyl-carrier protein]. (3R)-3-Hydroxyhexanoyl-[acyl-carrier protein] + NADP+ <=> 3-Oxohexanoyl-[acp] + NADPH + H+ (R04953, EC 1.1.1.100). Catalysed by 3-oxoacyl-[acyl-carrier protein] reductase: fabG.
7) (3R)-3-Hydroxyhexanoyl-[acyl-carrier protein] <=> trans-Hex-2-enoyl-[acp]. (3R)-3-Hydroxyhexanoyl-[acyl-carrier protein] <=> trans-Hex-2-enoyl-[acp] + H2O (R04954, EC 4.2.1.59). Catalysed by 3-hydroxyacyl-[acyl-carrier protein] dehydratase / trans-2-decenoyl-[acyl-carrier protein] isomerase: fabA; 3-hydroxyacyl-[acyl-carrier-protein] dehydratase: fabZ.
8) trans-Hex-2-enoyl-[acp] <=> Hexanoyl-[acp]. Hexanoyl-[acp] + NAD+ <=> trans-Hex-2-enoyl-[acp] + NADH + H+ (R04955, EC 1.3.1.9). Catalysed by enoyl-[acyl-carrier protein] reductase / trans-2-enoyl-CoA reductase (NAD+): VAB027_2379, VAB027_393.
9) Hexanoyl-[acp] + Malonyl-[acyl-carrier protein] <=> 3-Oxooctanoyl-[acp]. Hexanoyl-[acp] + Malonyl-[acyl-carrier protein] <=> 3-Oxooctanoyl-[acp] + CO2 + Acyl-carrier protein (R04957, EC 2.3.1.179, 2.3.1.41). Catalysed by 3-oxoacyl-[acyl-carrier-protein] synthase I: VAB027_2743; 3-oxoacyl-[acyl-carrier-protein] synthase II: fabF.
10) 3-Oxooctanoyl-[acp] <=> (3R)-3-Hydroxyoctanoyl-[acyl-carrier protein]. (3R)-3-Hydroxyoctanoyl-[acyl-carrier protein] + NADP+ <=> 3-Oxooctanoyl-[acp] + NADPH + H+ (R04536, EC 1.1.1.100). Catalysed by 3-oxoacyl-[acyl-carrier protein] reductase: fabG.
11) (3R)-3-Hydroxyoctanoyl-[acyl-carrier protein] <=> trans-Oct-2-enoyl-[acp]. (3R)-3-Hydroxyoctanoyl-[acyl-carrier protein] <=> trans-Oct-2-enoyl-[acp] + H2O (R04537, EC 4.2.1.59). Catalysed by 3-hydroxyacyl-[acyl-carrier protein] dehydratase / trans-2-decenoyl-[acyl-carrier protein] isomerase: fabA; 3-hydroxyacyl-[acyl-carrier-protein] dehydratase: fabZ.
12) trans-Oct-2-enoyl-[acp] <=> Octanoyl-[acp]. Octanoyl-[acp] + NAD+ <=> trans-Oct-2-enoyl-[acp] + NADH + H+ (R04958, EC 1.3.1.9). Catalysed by enoyl-[acyl-carrier protein] reductase / trans-2-enoyl-CoA reductase (NAD+): VAB027_2379, VAB027_393.
13) Octanoyl-[acp] + Malonyl-[acyl-carrier protein] <=> 3-Oxodecanoyl-[acp]. Octanoyl-[acp] + Malonyl-[acyl-carrier protein] <=> 3-Oxodecanoyl-[acp] + CO2 + Acyl-carrier protein (R04960, EC 2.3.1.179, 2.3.1.41). Catalysed by 3-oxoacyl-[acyl-carrier-protein] synthase I: VAB027_2743; 3-oxoacyl-[acyl-carrier-protein] synthase II: fabF.
14) 3-Oxodecanoyl-[acp] <=> (3R)-3-Hydroxydecanoyl-[acyl-carrier protein]. (3R)-3-Hydroxydecanoyl-[acyl-carrier protein] + NADP+ <=> 3-Oxodecanoyl-[acp] + NADPH (R04534, EC 1.1.1.100). Catalysed by 3-oxoacyl-[acyl-carrier protein] reductase: fabG.
15) (3R)-3-Hydroxydecanoyl-[acyl-carrier protein] <=> trans-Dec-2-enoyl-[acp]. (3R)-3-Hydroxydecanoyl-[acyl-carrier protein] <=> trans-Dec-2-enoyl-[acp] + H2O (R04535, EC 4.2.1.59). Catalysed by 3-hydroxyacyl-[acyl-carrier protein] dehydratase / trans-2-decenoyl-[acyl-carrier protein] isomerase: fabA; 3-hydroxyacyl-[acyl-carrier-protein] dehydratase: fabZ.
16) trans-Dec-2-enoyl-[acp] <=> Decanoyl-[acp]. Decanoyl-[acp] + NAD+ <=> trans-Dec-2-enoyl-[acp] + NADH + H+ (R04961, EC 1.3.1.9). Catalysed by enoyl-[acyl-carrier protein] reductase / trans-2-enoyl-CoA reductase (NAD+): VAB027_2379, VAB027_393.
17) Decanoyl-[acp] + Malonyl-[acyl-carrier protein] <=> 3-Oxododecanoyl-[acp]. Decanoyl-[acp] + Malonyl-[acyl-carrier protein] <=> 3-Oxododecanoyl-[acp] + CO2 + Acyl-carrier protein (R04963, EC 2.3.1.179, 2.3.1.41). Catalysed by 3-oxoacyl-[acyl-carrier-protein] synthase I: VAB027_2743; 3-oxoacyl-[acyl-carrier-protein] synthase II: fabF.
18) 3-Oxododecanoyl-[acp] <=> (3R)-3-Hydroxydodecanoyl-[acyl-carrier protein]. (3R)-3-Hydroxydodecanoyl-[acyl-carrier protein] + NADP+ <=> 3-Oxododecanoyl-[acp] + NADPH + H+ (R04964, EC 1.1.1.100). Catalysed by 3-oxoacyl-[acyl-carrier protein] reductase: fabG.
19) (3R)-3-Hydroxydodecanoyl-[acyl-carrier protein] <=> trans-Dodec-2-enoyl-[acp]. (3R)-3-Hydroxydodecanoyl-[acyl-carrier protein] <=> trans-Dodec-2-enoyl-[acp] + H2O (R04965, EC 4.2.1.59). Catalysed by 3-hydroxyacyl-[acyl-carrier protein] dehydratase / trans-2-decenoyl-[acyl-carrier protein] isomerase: fabA; 3-hydroxyacyl-[acyl-carrier-protein] dehydratase: fabZ.
20) trans-Dodec-2-enoyl-[acp] <=> Dodecanoyl-[acyl-carrier protein]. Dodecanoyl-[acyl-carrier protein] + NAD+ <=> trans-Dodec-2-enoyl-[acp] + NADH + H+ (R04724, EC 1.3.1.9). Catalysed by enoyl-[acyl-carrier protein] reductase / trans-2-enoyl-CoA reductase (NAD+): VAB027_2379, VAB027_393.
21) Dodecanoyl-[acyl-carrier protein] + Malonyl-[acyl-carrier protein] <=> 3-Oxotetradecanoyl-[acp]. Dodecanoyl-[acyl-carrier protein] + Malonyl-[acyl-carrier protein] <=> 3-Oxotetradecanoyl-[acp] + CO2 + Acyl-carrier protein (R04726, EC 2.3.1.179, 2.3.1.41). Catalysed by 3-oxoacyl-[acyl-carrier-protein] synthase I: VAB027_2743; 3-oxoacyl-[acyl-carrier-protein] synthase II: fabF.
22) 3-Oxotetradecanoyl-[acp] <=> (3R)-3-Hydroxytetradecanoyl-[acyl-carrier protein]. (3R)-3-Hydroxytetradecanoyl-[acyl-carrier protein] + NADP+ <=> 3-Oxotetradecanoyl-[acp] + NADPH + H+ (R04566, EC 1.1.1.100). Catalysed by 3-oxoacyl-[acyl-carrier protein] reductase: fabG.
23) (3R)-3-Hydroxytetradecanoyl-[acyl-carrier protein] <=> trans-Tetradec-2-enoyl-[acp]. (3R)-3-Hydroxytetradecanoyl-[acyl-carrier protein] <=> trans-Tetradec-2-enoyl-[acp] + H2O (R04568, EC 4.2.1.59). Catalysed by 3-hydroxyacyl-[acyl-carrier protein] dehydratase / trans-2-decenoyl-[acyl-carrier protein] isomerase: fabA; 3-hydroxyacyl-[acyl-carrier-protein] dehydratase: fabZ.
24) trans-Tetradec-2-enoyl-[acp] <=> Tetradecanoyl-[acp]. Tetradecanoyl-[acp] + NAD+ <=> trans-Tetradec-2-enoyl-[acp] + NADH + H+ (R04966, EC 1.3.1.9). Catalysed by enoyl-[acyl-carrier protein] reductase / trans-2-enoyl-CoA reductase (NAD+): VAB027_2379, VAB027_393.
25) Tetradecanoyl-[acp] + Malonyl-[acyl-carrier protein] <=> 3-Oxohexadecanoyl-[acp]. Tetradecanoyl-[acp] + Malonyl-[acyl-carrier protein] <=> 3-Oxohexadecanoyl-[acp] + CO2 + Acyl-carrier protein (R04968, EC 2.3.1.179, 2.3.1.41). Catalysed by 3-oxoacyl-[acyl-carrier-protein] synthase I: VAB027_2743; 3-oxoacyl-[acyl-carrier-protein] synthase II: fabF.
26) 3-Oxohexadecanoyl-[acp] <=> (3R)-3-Hydroxypalmitoyl-[acyl-carrier protein]. (3R)-3-Hydroxypalmitoyl-[acyl-carrier protein] + NADP+ <=> 3-Oxohexadecanoyl-[acp] + NADPH + H+ (R04543, EC 1.1.1.100). Catalysed by 3-oxoacyl-[acyl-carrier protein] reductase: fabG.
27) (3R)-3-Hydroxypalmitoyl-[acyl-carrier protein] <=> trans-Hexadec-2-enoyl-[acp]. (3R)-3-Hydroxypalmitoyl-[acyl-carrier protein] <=> trans-Hexadec-2-enoyl-[acp] + H2O (R04544, EC 4.2.1.59). Catalysed by 3-hydroxyacyl-[acyl-carrier protein] dehydratase / trans-2-decenoyl-[acyl-carrier protein] isomerase: fabA; 3-hydroxyacyl-[acyl-carrier-protein] dehydratase: fabZ.
28) trans-Hexadec-2-enoyl-[acp] <=> Hexadecanoyl-[acp]. Hexadecanoyl-[acp] + NAD+ <=> trans-Hexadec-2-enoyl-[acp] + NADH + H+ (R04969, EC 1.3.1.9). Catalysed by enoyl-[acyl-carrier protein] reductase / trans-2-enoyl-CoA reductase (NAD+): VAB027_2379, VAB027_393.

[beta-Oxidation (module M00087, complete in this genome)]
1) Palmitoyl-CoA <=> trans-Hexadec-2-enoyl-CoA. Palmitoyl-CoA + FAD <=> trans-Hexadec-2-enoyl-CoA + FADH2 (R01279, EC 1.3.99.-). Catalysed by acyl-CoA dehydrogenase: VAB027_2380, VAB027_2873.
2) trans-Hexadec-2-enoyl-CoA <=> (S)-3-Hydroxyhexadecanoyl-CoA. (S)-3-Hydroxyhexadecanoyl-CoA <=> trans-Hexadec-2-enoyl-CoA + H2O (R04738, EC 4.2.1.17). Catalysed by 3-hydroxyacyl-CoA dehydrogenase / enoyl-CoA hydratase / 3-hydroxybutyryl-CoA epimerase: fadJ (VAB027_1728); 3-hydroxyacyl-CoA dehydrogenase / enoyl-CoA hydratase / 3-hydroxybutyryl-CoA epimerase / enoyl-CoA isomerase: fadB (VAB027_3712).
3) (S)-3-Hydroxyhexadecanoyl-CoA <=> 3-Oxopalmitoyl-CoA. (S)-3-Hydroxyhexadecanoyl-CoA + NAD+ <=> 3-Oxopalmitoyl-CoA + NADH + H+ (R04737, EC 1.1.1.35). Catalysed by 3-hydroxyacyl-CoA dehydrogenase / enoyl-CoA hydratase / 3-hydroxybutyryl-CoA epimerase: fadJ; 3-hydroxyacyl-CoA dehydrogenase / enoyl-CoA hydratase / 3-hydroxybutyryl-CoA epimerase / enoyl-CoA isomerase: fadB.
4) 3-Oxopalmitoyl-CoA <=> Tetradecanoyl-CoA + Acetyl-CoA. Tetradecanoyl-CoA + Acetyl-CoA <=> CoA + 3-Oxopalmitoyl-CoA (R03991, EC 2.3.1.16). Catalysed by acetyl-CoA acyltransferase: fadI (VAB027_1727), fadA (VAB027_3713).
5) Tetradecanoyl-CoA <=> trans-Tetradec-2-enoyl-CoA. Tetradecanoyl-CoA + FAD <=> trans-Tetradec-2-enoyl-CoA + FADH2 (R03990, EC 1.3.99.-). Catalysed by acyl-CoA dehydrogenase: VAB027_2380, VAB027_2873.
6) trans-Tetradec-2-enoyl-CoA <=> (S)-3-Hydroxytetradecanoyl-CoA. (S)-3-Hydroxytetradecanoyl-CoA <=> trans-Tetradec-2-enoyl-CoA + H2O (R04740, EC 4.2.1.17). Catalysed by 3-hydroxyacyl-CoA dehydrogenase / enoyl-CoA hydratase / 3-hydroxybutyryl-CoA epimerase: fadJ; 3-hydroxyacyl-CoA dehydrogenase / enoyl-CoA hydratase / 3-hydroxybutyryl-CoA epimerase / enoyl-CoA isomerase: fadB.
7) (S)-3-Hydroxytetradecanoyl-CoA <=> 3-Oxotetradecanoyl-CoA. (S)-3-Hydroxytetradecanoyl-CoA + NAD+ <=> 3-Oxotetradecanoyl-CoA + NADH (R04739, EC 1.1.1.35). Catalysed by 3-hydroxyacyl-CoA dehydrogenase / enoyl-CoA hydratase / 3-hydroxybutyryl-CoA epimerase: fadJ; 3-hydroxyacyl-CoA dehydrogenase / enoyl-CoA hydratase / 3-hydroxybutyryl-CoA epimerase / enoyl-CoA isomerase: fadB.
8) 3-Oxotetradecanoyl-CoA <=> Lauroyl-CoA + Acetyl-CoA. Lauroyl-CoA + Acetyl-CoA <=> CoA + 3-Oxotetradecanoyl-CoA (R03858, EC 2.3.1.16). Catalysed by acetyl-CoA acyltransferase: fadI, fadA.
9) Lauroyl-CoA <=> 2-trans-Dodecenoyl-CoA. Lauroyl-CoA + FAD <=> 2-trans-Dodecenoyl-CoA + FADH2 (R03857, EC 1.3.99.-). Catalysed by acyl-CoA dehydrogenase: VAB027_2380, VAB027_2873.
10) 2-trans-Dodecenoyl-CoA <=> (S)-3-Hydroxydodecanoyl-CoA. (S)-3-Hydroxydodecanoyl-CoA <=> 2-trans-Dodecenoyl-CoA + H2O (R04170, EC 4.2.1.17). Catalysed by 3-hydroxyacyl-CoA dehydrogenase / enoyl-CoA hydratase / 3-hydroxybutyryl-CoA epimerase: fadJ; 3-hydroxyacyl-CoA dehydrogenase / enoyl-CoA hydratase / 3-hydroxybutyryl-CoA epimerase / enoyl-CoA isomerase: fadB.
11) (S)-3-Hydroxydodecanoyl-CoA <=> 3-Oxododecanoyl-CoA. (S)-3-Hydroxydodecanoyl-CoA + NAD+ <=> 3-Oxododecanoyl-CoA + NADH + H+ (R04741, EC 1.1.1.35). Catalysed by 3-hydroxyacyl-CoA dehydrogenase / enoyl-CoA hydratase / 3-hydroxybutyryl-CoA epimerase: fadJ; 3-hydroxyacyl-CoA dehydrogenase / enoyl-CoA hydratase / 3-hydroxybutyryl-CoA epimerase / enoyl-CoA isomerase: fadB.
12) 3-Oxododecanoyl-CoA <=> Decanoyl-CoA + Acetyl-CoA. Decanoyl-CoA + Acetyl-CoA <=> CoA + 3-Oxododecanoyl-CoA (R04742, EC 2.3.1.16). Catalysed by acetyl-CoA acyltransferase: fadI, fadA.
13) Decanoyl-CoA <=> trans-Dec-2-enoyl-CoA. Decanoyl-CoA + FAD <=> trans-Dec-2-enoyl-CoA + FADH2 (R04754, EC 1.3.99.-). Catalysed by acyl-CoA dehydrogenase: VAB027_2380, VAB027_2873.
14) trans-Dec-2-enoyl-CoA <=> (S)-Hydroxydecanoyl-CoA. (S)-Hydroxydecanoyl-CoA <=> trans-Dec-2-enoyl-CoA + H2O (R04744, EC 4.2.1.17). Catalysed by 3-hydroxyacyl-CoA dehydrogenase / enoyl-CoA hydratase / 3-hydroxybutyryl-CoA epimerase: fadJ; 3-hydroxyacyl-CoA dehydrogenase / enoyl-CoA hydratase / 3-hydroxybutyryl-CoA epimerase / enoyl-CoA isomerase: fadB.
15) (S)-Hydroxydecanoyl-CoA <=> 3-Oxodecanoyl-CoA. Reaction R04743. No gene is listed for this step.
16) 3-Oxodecanoyl-CoA <=> Octanoyl-CoA + Acetyl-CoA. Octanoyl-CoA + Acetyl-CoA <=> CoA + 3-Oxodecanoyl-CoA (R03778, EC 2.3.1.16). Catalysed by acetyl-CoA acyltransferase: fadI, fadA.
17) Octanoyl-CoA <=> trans-Oct-2-enoyl-CoA. Octanoyl-CoA + FAD <=> trans-Oct-2-enoyl-CoA + FADH2 (R03777, EC 1.3.99.-). Catalysed by acyl-CoA dehydrogenase: VAB027_2380, VAB027_2873.
18) trans-Oct-2-enoyl-CoA <=> (S)-3-Hydroxyoctanoyl-CoA. (S)-3-Hydroxyoctanoyl-CoA <=> trans-Oct-2-enoyl-CoA + H2O (R04746, EC 4.2.1.17). Catalysed by 3-hydroxyacyl-CoA dehydrogenase / enoyl-CoA hydratase / 3-hydroxybutyryl-CoA epimerase: fadJ; 3-hydroxyacyl-CoA dehydrogenase / enoyl-CoA hydratase / 3-hydroxybutyryl-CoA epimerase / enoyl-CoA isomerase: fadB.
19) (S)-3-Hydroxyoctanoyl-CoA <=> 3-Oxooctanoyl-CoA. (S)-3-Hydroxyoctanoyl-CoA + NAD+ <=> 3-Oxooctanoyl-CoA + NADH + H+ (R04745, EC 1.1.1.35). Catalysed by 3-hydroxyacyl-CoA dehydrogenase / enoyl-CoA hydratase / 3-hydroxybutyryl-CoA epimerase: fadJ; 3-hydroxyacyl-CoA dehydrogenase / enoyl-CoA hydratase / 3-hydroxybutyryl-CoA epimerase / enoyl-CoA isomerase: fadB.
20) 3-Oxooctanoyl-CoA <=> Hexanoyl-CoA + Acetyl-CoA. Hexanoyl-CoA + Acetyl-CoA <=> CoA + 3-Oxooctanoyl-CoA (R04747, EC 2.3.1.16). Catalysed by acetyl-CoA acyltransferase: fadI, fadA.
21) Hexanoyl-CoA <=> trans-Hex-2-enoyl-CoA. Hexanoyl-CoA + FAD <=> trans-Hex-2-enoyl-CoA + FADH2 (R04751, EC 1.3.99.-). Catalysed by acyl-CoA dehydrogenase: VAB027_2380, VAB027_2873.
22) trans-Hex-2-enoyl-CoA <=> (S)-Hydroxyhexanoyl-CoA. (S)-Hydroxyhexanoyl-CoA <=> trans-Hex-2-enoyl-CoA + H2O (R04749, EC 4.2.1.17). Catalysed by 3-hydroxyacyl-CoA dehydrogenase / enoyl-CoA hydratase / 3-hydroxybutyryl-CoA epimerase: fadJ; 3-hydroxyacyl-CoA dehydrogenase / enoyl-CoA hydratase / 3-hydroxybutyryl-CoA epimerase / enoyl-CoA isomerase: fadB.
23) (S)-Hydroxyhexanoyl-CoA <=> 3-Oxohexanoyl-CoA. (S)-Hydroxyhexanoyl-CoA + NAD+ <=> 3-Oxohexanoyl-CoA + NADH + H+ (R04748, EC 1.1.1.35). Catalysed by 3-hydroxyacyl-CoA dehydrogenase / enoyl-CoA hydratase / 3-hydroxybutyryl-CoA epimerase: fadJ; 3-hydroxyacyl-CoA dehydrogenase / enoyl-CoA hydratase / 3-hydroxybutyryl-CoA epimerase / enoyl-CoA isomerase: fadB.
24) 3-Oxohexanoyl-CoA <=> Butanoyl-CoA + Acetyl-CoA. Acetyl-CoA + Butanoyl-CoA <=> CoA + 3-Oxohexanoyl-CoA (R01177, EC 2.3.1.16, 2.3.1.9). Catalysed by acetyl-CoA C-acetyltransferase: VAB027_484; acetyl-CoA acyltransferase: fadI, fadA.
25) Butanoyl-CoA <=> Crotonoyl-CoA. Butanoyl-CoA + FAD <=> FADH2 + Crotonoyl-CoA (R01175, EC 1.3.99.-). Catalysed by acyl-CoA dehydrogenase: VAB027_2380, VAB027_2873.
26) Crotonoyl-CoA <=> (S)-3-Hydroxybutanoyl-CoA. (S)-3-Hydroxybutanoyl-CoA <=> Crotonoyl-CoA + H2O (R03026, EC 4.2.1.17). Catalysed by 3-hydroxyacyl-CoA dehydrogenase / enoyl-CoA hydratase / 3-hydroxybutyryl-CoA epimerase: fadJ; 3-hydroxyacyl-CoA dehydrogenase / enoyl-CoA hydratase / 3-hydroxybutyryl-CoA epimerase / enoyl-CoA isomerase: fadB.
27) (S)-3-Hydroxybutanoyl-CoA <=> Acetoacetyl-CoA. (S)-3-Hydroxybutanoyl-CoA + NAD+ <=> Acetoacetyl-CoA + NADH + H+ (R01975, EC 1.1.1.35). Catalysed by 3-hydroxyacyl-CoA dehydrogenase / enoyl-CoA hydratase / 3-hydroxybutyryl-CoA epimerase: fadJ; 3-hydroxyacyl-CoA dehydrogenase / enoyl-CoA hydratase / 3-hydroxybutyryl-CoA epimerase / enoyl-CoA isomerase: fadB.
28) Acetoacetyl-CoA <=> Acetyl-CoA. 2 Acetyl-CoA <=> CoA + Acetoacetyl-CoA (R00238, EC 2.3.1.16, 2.3.1.9). Catalysed by acetyl-CoA C-acetyltransferase: VAB027_484; acetyl-CoA acyltransferase: fadI, fadA.

[De novo purine biosynthesis, PRPP + glutamine => IMP (module M00048, complete in this genome)]
1) 5-Phospho-alpha-D-ribose 1-diphosphate + L-Glutamine <=> 5-Phosphoribosylamine. 5-Phosphoribosylamine + Diphosphate + L-Glutamate <=> L-Glutamine + 5-Phospho-alpha-D-ribose 1-diphosphate + H2O (R01072, EC 2.4.2.14). Catalysed by amidophosphoribosyltransferase: purF (VAB027_1689).
2) 5-Phosphoribosylamine <=> 5'-Phosphoribosylglycinamide. ATP + 5-Phosphoribosylamine + Glycine <=> ADP + Orthophosphate + 5'-Phosphoribosylglycinamide (R04144, EC 6.3.4.13). Catalysed by phosphoribosylamine---glycine ligase: purD (VAB027_3570).
3) 5'-Phosphoribosylglycinamide <=> 5'-Phosphoribosyl-N-formylglycinamide. 10-Formyltetrahydrofolate + 5'-Phosphoribosylglycinamide <=> Tetrahydrofolate + 5'-Phosphoribosyl-N-formylglycinamide (R04325, EC 2.1.2.2). Catalysed by phosphoribosylglycinamide formyltransferase 1: purN (VAB027_2870). Alternatively: Formate + ATP + 5'-Phosphoribosylglycinamide <=> ADP + Orthophosphate + 5'-Phosphoribosyl-N-formylglycinamide (R06974, EC 6.3.1.21). Catalysed by phosphoribosylglycinamide formyltransferase 2: purT (VAB027_1908).
4) 5'-Phosphoribosyl-N-formylglycinamide <=> 2-(Formamido)-N1-(5'-phosphoribosyl)acetamidine. ATP + 5'-Phosphoribosyl-N-formylglycinamide + L-Glutamine + H2O <=> ADP + Orthophosphate + 2-(Formamido)-N1-(5'-phosphoribosyl)acetamidine + L-Glutamate (R04463, EC 6.3.5.3). Catalysed by phosphoribosylformylglycinamidine synthase: purL (VAB027_1509).
5) 2-(Formamido)-N1-(5'-phosphoribosyl)acetamidine <=> Aminoimidazole ribotide. ATP + 2-(Formamido)-N1-(5'-phosphoribosyl)acetamidine <=> ADP + Orthophosphate + Aminoimidazole ribotide (R04208, EC 6.3.3.1). Catalysed by phosphoribosylformylglycinamidine cyclo-ligase: purM (VAB027_2869).
6) Aminoimidazole ribotide <=> 5-Carboxyamino-1-(5-phospho-D-ribosyl)imidazole. ATP + Aminoimidazole ribotide + HCO3- <=> ADP + Orthophosphate + 5-Carboxyamino-1-(5-phospho-D-ribosyl)imidazole (R07404, EC 6.3.4.18). Catalysed by 5-(carboxyamino)imidazole ribonucleotide synthase: purK (VAB027_39).
7) 5-Carboxyamino-1-(5-phospho-D-ribosyl)imidazole <=> 1-(5-Phospho-D-ribosyl)-5-amino-4-imidazolecarboxylate (R07405, EC 5.4.99.18). Catalysed by 5-(carboxyamino)imidazole ribonucleotide mutase: purE (VAB027_40).
8) 1-(5-Phospho-D-ribosyl)-5-amino-4-imidazolecarboxylate <=> 1-(5'-Phosphoribosyl)-5-amino-4-(N-succinocarboxamide)-imidazole. ATP + 1-(5-Phospho-D-ribosyl)-5-amino-4-imidazolecarboxylate + L-Aspartate <=> ADP + Orthophosphate + 1-(5'-Phosphoribosyl)-5-amino-4-(N-succinocarboxamide)-imidazole (R04591, EC 6.3.2.6). Catalysed by phosphoribosylaminoimidazole-succinocarboxamide synthase: purC (VAB027_1869).
9) 1-(5'-Phosphoribosyl)-5-amino-4-(N-succinocarboxamide)-imidazole <=> 1-(5'-Phosphoribosyl)-5-amino-4-imidazolecarboxamide. 1-(5'-Phosphoribosyl)-5-amino-4-(N-succinocarboxamide)-imidazole <=> Fumarate + 1-(5'-Phosphoribosyl)-5-amino-4-imidazolecarboxamide (R04559, EC 4.3.2.2). Catalysed by adenylosuccinate lyase: purB (VAB027_1807).
10) 1-(5'-Phosphoribosyl)-5-amino-4-imidazolecarboxamide <=> 1-(5'-Phosphoribosyl)-5-formamido-4-imidazolecarboxamide. 10-Formyltetrahydrofolate + 1-(5'-Phosphoribosyl)-5-amino-4-imidazolecarboxamide <=> Tetrahydrofolate + 1-(5'-Phosphoribosyl)-5-formamido-4-imidazolecarboxamide (R04560, EC 2.1.2.3). Catalysed by phosphoribosylaminoimidazolecarboxamide formyltransferase / IMP cyclohydrolase: purH (VAB027_3569).
11) 1-(5'-Phosphoribosyl)-5-formamido-4-imidazolecarboxamide <=> IMP. IMP + H2O <=> 1-(5'-Phosphoribosyl)-5-formamido-4-imidazolecarboxamide (R01127, EC 3.5.4.10). Catalysed by phosphoribosylaminoimidazolecarboxamide formyltransferase / IMP cyclohydrolase: purH.

[Pentose phosphate pathway (Pentose phosphate cycle) (module M00004, complete in this genome)]
1) beta-D-Glucose 6-phosphate <=> D-Glucono-1,5-lactone 6-phosphate. beta-D-Glucose 6-phosphate + NADP+ <=> D-Glucono-1,5-lactone 6-phosphate + NADPH + H+ (R02736, EC 1.1.1.363, 1.1.1.49). Catalysed by glucose-6-phosphate 1-dehydrogenase: zwf (VAB027_1219). Alternatively: beta-D-Glucose 6-phosphate + NAD+ <=> D-Glucono-1,5-lactone 6-phosphate + NADH + H+ (R10907, EC 1.1.1.363). Catalysed by glucose-6-phosphate 1-dehydrogenase: zwf.
2) D-Glucono-1,5-lactone 6-phosphate <=> 6-Phospho-D-gluconate. D-Glucono-1,5-lactone 6-phosphate + H2O <=> 6-Phospho-D-gluconate (R02035, EC 3.1.1.31). Catalysed by 6-phosphogluconolactonase: VAB027_1218.
3) 6-Phospho-D-gluconate <=> D-Ribulose 5-phosphate. 6-Phospho-D-gluconate + NADP+ <=> D-Ribulose 5-phosphate + CO2 + NADPH + H+ (R01528, EC 1.1.1.44). Catalysed by 6-phosphogluconate dehydrogenase: gnd (VAB027_1217). Alternatively: 6-Phospho-D-gluconate + NAD+ <=> D-Ribulose 5-phosphate + CO2 + NADH + H+ (R10221, EC 1.1.1.343). Catalysed by 6-phosphogluconate dehydrogenase: gnd.
4) D-Ribulose 5-phosphate <=> D-Xylulose 5-phosphate (R01529, EC 5.1.3.1). Catalysed by ribulose-phosphate 3-epimerase: rpe (VAB027_265).
5) From the product of step 3: D-Ribulose 5-phosphate <=> D-Ribose 5-phosphate. D-Ribose 5-phosphate <=> D-Ribulose 5-phosphate (R01056, EC 5.3.1.6). Catalysed by ribose 5-phosphate isomerase A: rpiA (VAB027_3104).
6) D-Ribose 5-phosphate + D-Xylulose 5-phosphate <=> Sedoheptulose 7-phosphate + D-Glyceraldehyde 3-phosphate. Sedoheptulose 7-phosphate + D-Glyceraldehyde 3-phosphate <=> D-Ribose 5-phosphate + D-Xylulose 5-phosphate (R01641, EC 2.2.1.1). Catalysed by transketolase: tkt (VAB027_3350), tkt (VAB027_543).
7) Sedoheptulose 7-phosphate + D-Glyceraldehyde 3-phosphate <=> D-Erythrose 4-phosphate + D-Fructose 6-phosphate (R08575, EC 2.2.1.2). Catalysed by transaldolase: tal (VAB027_544).
8) D-Erythrose 4-phosphate + D-Xylulose 5-phosphate <=> D-Fructose 6-phosphate + D-Glyceraldehyde 3-phosphate. D-Fructose 6-phosphate + D-Glyceraldehyde 3-phosphate <=> D-Erythrose 4-phosphate + D-Xylulose 5-phosphate (R01067, EC 2.2.1.1). Catalysed by transketolase: tkt.
9) D-Fructose 6-phosphate <=> alpha-D-Glucose 6-phosphate. alpha-D-Glucose 6-phosphate <=> D-Fructose 6-phosphate (R13199, EC 5.3.1.9). Catalysed by glucose-6-phosphate isomerase: VAB027_3459.
10) alpha-D-Glucose 6-phosphate <=> beta-D-Glucose 6-phosphate (R02739, EC 5.1.3.15, 5.3.1.9). Catalysed by glucose-6-phosphate 1-epimerase: VAB027_2635; glucose-6-phosphate isomerase: VAB027_3459.

[Citrate cycle (TCA cycle, Krebs cycle) (module M00009, complete in this genome)]
1) Acetyl-CoA + Oxaloacetate <=> Citrate. Citrate + CoA <=> Acetyl-CoA + H2O + Oxaloacetate (R00351, EC 2.3.3.1, 2.3.3.5). Catalysed by citrate synthase: gltA (VAB027_2728); 2-methylcitrate synthase: VAB027_2015.
2) Citrate <=> Isocitrate. Citrate <=> cis-Aconitate + H2O (R01325, EC 4.2.1.3). Catalysed by aconitate hydratase 2 / 2-methylisocitrate dehydratase: acnB (VAB027_3244). Then: Isocitrate <=> cis-Aconitate + H2O (R01900, EC 4.2.1.3). Catalysed by aconitate hydratase 2 / 2-methylisocitrate dehydratase: acnB. Alternatively: Citrate <=> Isocitrate (R01324, EC 4.2.1.3). Catalysed by aconitate hydratase 2 / 2-methylisocitrate dehydratase: acnB.
3) Isocitrate <=> 2-Oxoglutarate. Isocitrate + NADP+ <=> Oxalosuccinate + NADPH + H+ (R01899, EC 1.1.1.42). Catalysed by isocitrate dehydrogenase: VAB027_1822. Then: Oxalosuccinate <=> 2-Oxoglutarate + CO2 (R00268, EC 1.1.1.42). Catalysed by isocitrate dehydrogenase: VAB027_1822. Alternatively: Isocitrate + NADP+ <=> 2-Oxoglutarate + CO2 + NADPH + H+ (R00267, EC 1.1.1.42). Catalysed by isocitrate dehydrogenase: VAB027_1822.
4) 2-Oxoglutarate + Enzyme N6-(lipoyl)lysine => [Dihydrolipoyllysine-residue succinyltransferase] S-succinyldihydrolipoyllysine. 2-Oxoglutarate + Thiamin diphosphate <=> 3-Carboxy-1-hydroxypropyl-ThPP + CO2 (R00621, EC 1.2.4.2). Catalysed by 2-oxoglutarate dehydrogenase E1 component: sucA (VAB027_2723). Then: 3-Carboxy-1-hydroxypropyl-ThPP + Enzyme N6-(lipoyl)lysine <=> [Dihydrolipoyllysine-residue succinyltransferase] S-succinyldihydrolipoyllysine + Thiamin diphosphate (R03316, EC 1.2.4.2). Catalysed by 2-oxoglutarate dehydrogenase E1 component: sucA. Alternatively: 2-Oxoglutarate + Enzyme N6-(lipoyl)lysine <=> [Dihydrolipoyllysine-residue succinyltransferase] S-succinyldihydrolipoyllysine + CO2 (R01700, EC 1.2.4.2). Catalysed by 2-oxoglutarate dehydrogenase E1 component: sucA.
5) [Dihydrolipoyllysine-residue succinyltransferase] S-succinyldihydrolipoyllysine => Succinyl-CoA + Enzyme N6-(dihydrolipoyl)lysine. Succinyl-CoA + Enzyme N6-(dihydrolipoyl)lysine <=> CoA + [Dihydrolipoyllysine-residue succinyltransferase] S-succinyldihydrolipoyllysine (R02570, EC 2.3.1.61). Catalysed by 2-oxoglutarate dehydrogenase E2 component (dihydrolipoamide succinyltransferase): sucB (VAB027_2722).
6) Enzyme N6-(dihydrolipoyl)lysine <=> Enzyme N6-(lipoyl)lysine. Enzyme N6-(dihydrolipoyl)lysine + NAD+ <=> Enzyme N6-(lipoyl)lysine + NADH + H+ (R07618, EC 1.8.1.4). Catalysed by dihydrolipoyl dehydrogenase: VAB027_252, lpdA (VAB027_3037).
7) Succinyl-CoA <=> Succinate. ATP + Succinate + CoA <=> ADP + Orthophosphate + Succinyl-CoA (R00405, EC 6.2.1.5). Catalysed by succinyl-CoA synthetase alpha subunit: sucD (VAB027_2720); succinyl-CoA synthetase beta subunit: sucC (VAB027_2721).
8) Succinate <=> Fumarate. Quinone + Succinate <=> Hydroquinone + Fumarate (R02164, EC 1.3.5.1). Catalysed by succinate dehydrogenase flavoprotein subunit: sdhA (VAB027_2725); succinate dehydrogenase iron-sulfur subunit: VAB027_2724; succinate dehydrogenase cytochrome b subunit: sdhC (VAB027_2727); succinate dehydrogenase membrane anchor subunit: sdhD (VAB027_2726); succinate dehydrogenase flavoprotein subunit: frdA (VAB027_238); succinate dehydrogenase iron-sulfur subunit: VAB027_237; succinate dehydrogenase subunit C: VAB027_236; succinate dehydrogenase subunit D: VAB027_235.
9) Fumarate <=> (S)-Malate. (S)-Malate <=> Fumarate + H2O (R01082, EC 4.2.1.2). Catalysed by fumarate hydratase, class I: VAB027_1980; fumarate hydratase, class II: VAB027_2213.
10) (S)-Malate <=> Oxaloacetate. (S)-Malate + NAD+ <=> Oxaloacetate + NADH + H+ (R00342, EC 1.1.1.37). Catalysed by malate dehydrogenase: mdh (VAB027_3399).

[Valine/isoleucine biosynthesis, pyruvate => valine / 2-oxobutanoate => isoleucine (module M00019, complete in this genome)]
1) Pyruvate <=> (S)-2-Acetolactate. (S)-2-Acetolactate + CO2 <=> 2 Pyruvate (R00226, EC 2.2.1.6). Catalysed by acetolactate synthase I/II/III large subunit: ilvB (VAB027_20), alsS (VAB027_2235), ilvB (VAB027_3107); acetolactate synthase I/III small subunit: ilvN (VAB027_3106); acetolactate synthase II small subunit: VAB027_19.
2) (S)-2-Acetolactate <=> 3-Hydroxy-3-methyl-2-oxobutanoic acid (R05071, EC 1.1.1.86). Catalysed by ketol-acid reductoisomerase: ilvC (VAB027_3699).
3) 3-Hydroxy-3-methyl-2-oxobutanoic acid => (R)-2,3-Dihydroxy-3-methylbutanoate. (R)-2,3-Dihydroxy-3-methylbutanoate + NADP+ <=> 3-Hydroxy-3-methyl-2-oxobutanoic acid + NADPH + H+ (R04440, EC 1.1.1.86). Catalysed by ketol-acid reductoisomerase: ilvC.
- Alternative to steps 2-3: (S)-2-Acetolactate => (R)-2,3-Dihydroxy-3-methylbutanoate. (R)-2,3-Dihydroxy-3-methylbutanoate + NADP+ <=> (S)-2-Acetolactate + NADPH + H+ (R04439, EC 1.1.1.86). Catalysed by ketol-acid reductoisomerase: ilvC.
4) (R)-2,3-Dihydroxy-3-methylbutanoate <=> 3-Methyl-2-oxobutanoic acid. (R)-2,3-Dihydroxy-3-methylbutanoate <=> 3-Methyl-2-oxobutanoic acid + H2O (R04441, EC 4.2.1.9). Catalysed by dihydroxy-acid dehydratase: ilvD (VAB027_17).
5) 3-Methyl-2-oxobutanoic acid <=> L-Valine. L-Valine + 2-Oxoglutarate <=> 3-Methyl-2-oxobutanoic acid + L-Glutamate (R01214, EC 2.6.1.42). Catalysed by branched-chain amino acid aminotransferase: ilvE (VAB027_18).
6) New starting compound: 2-Oxobutanoate <=> (S)-2-Aceto-2-hydroxybutanoate. Pyruvate + 2-Oxobutanoate <=> (S)-2-Aceto-2-hydroxybutanoate + CO2 (R08648, EC 2.2.1.6). Catalysed by acetolactate synthase I/II/III large subunit: ilvB, alsS; acetolactate synthase I/III small subunit: ilvN; acetolactate synthase II small subunit: VAB027_19.
7) (S)-2-Aceto-2-hydroxybutanoate <=> (R)-3-Hydroxy-3-methyl-2-oxopentanoate (R05069, EC 1.1.1.86). Catalysed by ketol-acid reductoisomerase: ilvC.
8) (R)-3-Hydroxy-3-methyl-2-oxopentanoate => (R)-2,3-Dihydroxy-3-methylpentanoate. (R)-2,3-Dihydroxy-3-methylpentanoate + NADP+ <=> (R)-3-Hydroxy-3-methyl-2-oxopentanoate + NADPH + H+ (R05068, EC 1.1.1.86). Catalysed by ketol-acid reductoisomerase: ilvC.
9) (R)-2,3-Dihydroxy-3-methylpentanoate <=> (S)-3-Methyl-2-oxopentanoic acid. (R)-2,3-Dihydroxy-3-methylpentanoate <=> (S)-3-Methyl-2-oxopentanoic acid + H2O (R05070, EC 4.2.1.9). Catalysed by dihydroxy-acid dehydratase: ilvD.
